Tryptophan metabolism in Corynebacterium massiliense DSM 45435
Subsystem of 1121364.3 (emmamglass/ProbioticsAndWomensHealth), a genome-scale metabolic model of Corynebacterium massiliense DSM 45435. It holds 3 reactions and 6 genes.
The model file names no subsystems; reactions are grouped by the subsystem or pathway that their identifiers have in BiGG, VMH, KEGG or MetaCyc, so a group may be only a fragment of its pathway.
Identifiers like rsa:RSal33209_0845 are KEGG genes, often of other species, which seem to stand in for this genome's matching genes.

1. Hydorogen-peroxide:hydrogen-peroxide oxidoreductase (rxn11962_c), EC 1.11.1.21, 1.11.1.6
   2 3-Hydroxyanthranilate + 4 O2 -> 2 O2- + Cinnavalininate + 2 H2O2 + 2 H+  (cytosol)
   Genes: rsa:RSal33209_0845 or csta:CSTAT_01525 or hda:BB347_06100

2. Indole Acetamide Hydrolase (rxn38702_c), EC 3.5.1.4
   Indole-3-acetamide + H2O -> Indoleacetate + NH3  (cytosol)
   Genes: lagg:B0E33_10030 or cstr:CBE89_02000

3. 2-Oxoadipate Dehydrogenase Complex (rxn33618_c), EC 1.2.4.2, 1.8.1.4, 2.3.1.61
   NAD + CoA + 2-Oxoadipate <-> Glutaryl-CoA + NADH + CO2  (cytosol)
   Genes: cgl:NCgl1084